1316413.3 (emmamglass/Bacterial_Pathogens_GENRE_Database): Aminoacyl-tRNA biosynthesis
Organism: Streptococcus salivarius
20 reactions and 32 genes.
The model file names no subsystems; reactions are grouped by the subsystem or pathway that their identifiers have in BiGG, VMH, KEGG or MetaCyc, so a group may be only a fragment of its pathway.
Gene identifiers with a prefix, such as stf:Ssal_00890, appear to be sequence matches in KEGG and can belong to other species.

1. L-Phenylalanine:tRNA(Ala) ligase (AMP-forming) (rxn30163_c), EC 6.1.1.20
   tRNA(Phe) + ATP + L-Phenylalanine <=> L-Phenylalanyl-tRNA(Phe) + PPi + AMP + H+  (cytosol)
   Genes: stf:Ssal_00890 or stj:SALIVA_1285 or ssah:HSISS4_01145 or spsy:AZE41_08045

2. L-Serine:tRNA(Ser) ligase (AMP-forming) (rxn06446_c), EC 6.1.1.11
   tRNA(Ser) + ATP + L-Serine <=> L-Seryl-tRNA(Ser) + PPi + AMP + 2 H+  (cytosol)
   Genes: stn:STND_0319 or ssah:HSISS4_00253

3. Alanine---Trna Ligase (rxn34556_c), EC 6.1.1.7
   tRNA(Ala) + ATP + L-Alanine <=> L-Alanyl-tRNA + PPi + AMP + H+  (cytosol)
   Genes: ssah:HSISS4_00374

4. L-Tyrosine:tRNA(Tyr) ligase (AMP-forming) (rxn30167_c), EC 6.1.1.1
   tRNA(Tyr) + ATP + L-Tyrosine <=> L-Tyrosyl-tRNA(Tyr) + PPi + AMP + H+  (cytosol)
   Genes: ssah:HSISS4_01772 or mbc:MYB_02065

5. Isoleucyl-tRNA synthetase (rxn30401_c), EC 6.1.1.5
   L-Isoleucine + tRNA(Ile) + ATP <=> L-Isoleucyl-tRNA(Ile) + PPi + AMP + H+  (cytosol)
   Genes: gxl:H845_2502 or ssah:HSISS4_00693

6. L-Proline:tRNA(Pro) ligase (AMP-forming) (rxn06445_c), EC 6.1.1.15
   tRNA(Pro) + ATP + L-Proline <=> L-Prolyl-tRNA(Pro) + PPi + AMP + 2 H+  (cytosol)
   Genes: ssah:HSISS4_00152

7. L-Valine:tRNAVal ligase (AMP-forming) (rxn35534_c), EC 6.1.1.9
   L-Valine + tRNA(Val) + ATP <=> L-Valyl-tRNA(Val) + PPi + AMP + H+  (cytosol)
   Genes: ssah:HSISS4_00397

8. L-Lysine:tRNALys ligase (AMP-forming) (rxn30164_c), EC 6.1.1.6
   L-Lysine + tRNA(Lys) + ATP <=> L-Lysyl-tRNA + PPi + AMP  (cytosol)
   Genes: ssah:HSISS4_00639 or svt:SVTN_10550 or ahk:NCTC10172_01115 or stro:STRMOE7_32555

9. Glycine:tRNA(Gly) ligase (AMP-forming) (rxn35213_c), EC 6.1.1.14
   tRNA(Gly) + ATP + Glycine <=> Glycyl-tRNA(Gly) + PPi + AMP + H+  (cytosol)
   Genes: ssah:HSISS4_00426 or scp:HMPREF0833_11983

10. L-Leucine:tRNA(Leu) ligase (AMP-forming) (rxn30168_c), EC 6.1.1.4
   tRNA(Leu) + ATP + L-Leucine <=> L-Leucyl-tRNA + PPi + AMP + H+  (cytosol)
   Genes: ssah:HSISS4_00168

11. Asparaginyl-Trna Synthetase, Miotchondrial (rxn30354_c), EC 6.1.1.22
   tRNA(Asn) + ATP + L-Asparagine <=> PPi + AMP + H+ + Asn-tRNA(Asn)  (cytosol)
   Genes: ssr:SALIVB_0877

12. Asp-tRNA(Asn):L-glutamine amido-ligase (ADP-forming) (rxn11595_c), EC 6.3.5.6
   Asn-tRNA(Asn) + ADP + Phosphate + L-Glutamate + 2 H+ <=> Asp-tRNA(Asn) + H2O + ATP + L-Glutamine  (cytosol)
   Genes: ssah:HSISS4_01540 or ssr:SALIVB_1743 or ste:STER_1592

13. Glu-Trna(Gln):L-Glutamine Amido-Ligase(Adp-Forming) (rxn10534_c), EC 6.3.5.7
   Glu-tRNA(Gln) + H2O + ATP + L-Glutamine <=> Gln-tRNA(Gln) + ADP + Phosphate + L-Glutamate + H+  (cytosol)
   Genes: ssah:HSISS4_01540 or ssr:SALIVB_1743 or ste:STER_1592

14. Glutamate-Trna Ligase (Glutamyl-Trna Synthetase) (Glurs), Putative (rxn31244_c), EC 6.1.1.24
   tRNA(Gln) + ATP + L-Glutamate <=> PPi + AMP + Glu-tRNA(Gln)  (cytosol)
   Genes: ssah:HSISS4_01720

15. L-Cysteine:tRNA(Cys) ligase (AMP-forming) (rxn06435_c), EC 6.1.1.16
   tRNA(Cys) + ATP + L-Cysteine <=> L-Cysteinyl-tRNA(Cys) + PPi + AMP + H+  (cytosol)
   Genes: ssah:HSISS4_00068 or mpu:MYPU_1770

16. Aspartyl-tRNA synthetase (rxn30161_c), EC 6.1.1.12, 6.1.1.23
   tRNA(Asp) + ATP + L-Aspartate <=> L-Aspartyl-tRNA(Asp) + PPi + AMP + H+  (cytosol)
   Genes: strs:SSAL8618_09920

17. L-Threonine:tRNA(Thr) ligase (AMP-forming) (rxn30166_c), EC 6.1.1.3
   tRNA(Thr) + ATP + L-Threonine <=> L-Threonyl-tRNA(Thr) + PPi + AMP + 2 H+  (cytosol)
   Genes: ssah:HSISS4_00489

18. L-Methionine:tRNAMet ligase (AMP-forming) (rxn30165_c), EC 6.1.1.10
   tRNA(Met) + ATP + L-Methionine <=> PPi + AMP + H+ + L-Methionyl-tRNA  (cytosol)
   Genes: ssah:HSISS4_00363

19. Arginyl-tRNA synthetase (rxn30352_c), EC 6.1.1.19
   tRNA(Arg) + ATP + L-Arginine <=> L-Arginyl-tRNA + PPi + AMP + H+  (cytosol)
   Genes: ssah:HSISS4_00036

20. Histidyl-tRNA synthetase (rxn30394_c), EC 6.1.1.21
   tRNA(His) + ATP + L-Histidine <=> L-Histidyl-tRNA(His) + PPi + AMP + H+  (cytosol)
   Genes: strs:SSAL8618_09930